One subsystem of 157688.7 (emmamglass/ProbioticsAndWomensHealth), a genome-scale metabolic model of Leptotrichia hofstadii: 4 reactions and 3 genes.
The model file names no subsystems; reactions are grouped by the subsystem or pathway that their identifiers have in BiGG, VMH, KEGG or MetaCyc, so a group may be only a fragment of its pathway.
Identifiers like lhf:JCM16775_1583 are KEGG genes, often of other species, which seem to stand in for this genome's matching genes.

reaction | equation | compartment | EC | gene rule | PMID
Cytosol Aminopeptidase | R-S-Cysteinylglycine + H2O <=> Glycine + R-S-Alanine | cytosol | 3.4.11.1, 3.4.11.2, 3.4.11.23 | lhf:JCM16775_1583 | -
L-cysteinylglycine dipeptidase | Cys-Gly + H2O <=> Glycine + L-Cysteine | cytosol | 3.4.11.1, 3.4.11.2, 3.4.11.23 | lhf:JCM16775_1583 | -
Glutathione Reductase (Nadph) | Oxidized glutathione + NADPH + H+ <=> NADP + 2 GSH | cytosol | 1.6.4.2, 1.8.1.7 | llm:llmg_2331 | -
S-adenosylmethioninamine:cadaverine 3-aminopropyltransferase | Cadaverine + S-Adenosylmethioninamine <=> Aminopropylcadaverine + H+ + 5-Methylthioadenosine | cytosol | 2.5.1.16 | lhf:JCM16775_0516 | -

Subsystem: Glutathione metabolism